# De Novo Triacylglycerol Biosynthesis TG(18:1(9Z)/16:0/22:1(13Z)) (SMP0155012, PW156681)

Organism: Bos taurus
Category: Metabolite Pathway / Metabolic
Propagated by homology from SMP0022171

## Summary
A triglyceride (TG, triacylglycerol, TAG, or triacylglyceride) is an ester derived from glycerol and three fatty acids. Triglycerides are the main constituents of body fat in humans and other animals, as well as vegetable fat. They are also present in the blood to enable the bidirectional transference of adipose fat and blood glucose from the liver, and are a major component of human skin oils. (Wikipedia) De novo biosynthesis of triglycerides is also known as the phosphatidic acid pathway, and it is mainly associated with the liver and adipose tissue. All membrane-localized enzymes are coloured dark green in the image. First, dihydroxyacetone phosphate (or glycerone phosphate) from glycolysis is used by the cytosolic enzyme glycerol-3-phosphate dehydrogenase [NAD(+)] to synthesize sn-glycerol 3-phosphate. Second, the mitochondrial outer membrane enzyme glycerol-3-phosphate acyltransferase esterifies an acyl-group to the sn-1 position of sn-glycerol 3-phosphate to form 1-acyl-sn-glycerol 3-phosphate (lysophosphatidic acid or LPA). The next three steps are localized to the endoplasmic reticulum membrane. The enzyme 1-acyl-sn-glycerol-3-phosphate acyltransferase converts LPA into phosphatidic acid (1,2-diacyl-sn-glycerol 3-phosphate) by esterifying an acyl-group to the sn-2 position of the glycerol backbone. Next, magnesium-dependent phosphatidate phosphatase catalyzes the conversion of phosphatidic acid into diacylglycerol. Last, the enzyme diacylglycerol O-acyltransferase synthesizes triacylglycerol from diacylglycerol and a fatty acyl-CoA.

## References
PMID 16305752, PMID 16276094, PMID 11860120, PMID 19393038, PMID 11827942, PMID 12077321